Organism: Mus musculus
Category: Metabolite Pathway / Metabolic
Propagated by homology from PW041897

Summary
A triglyceride (TG, triacylglycerol, TAG, or triacylglyceride) is an ester derived from glycerol and three fatty acids. Triglycerides are the main constituents of body fat in humans and other animals, as well as vegetable fat. They are also present in the blood to enable the bidirectional transference of adipose fat and blood glucose from the liver, and are a major component of human skin oils. (Wikipedia) De novo biosynthesis of triglycerides is also known as the phosphatidic acid pathway, and it is mainly associated with the liver and adipose tissue. All membrane-localized enzymes are coloured dark green in the image. First, dihydroxyacetone phosphate (or glycerone phosphate) from glycolysis is used by the cytosolic enzyme glycerol-3-phosphate dehydrogenase [NAD(+)] to synthesize sn-glycerol 3-phosphate. Second, the mitochondrial outer membrane enzyme glycerol-3-phosphate acyltransferase esterifies an acyl-group to the sn-1 position of sn-glycerol 3-phosphate to form 1-acyl-sn-glycerol 3-phosphate (lysophosphatidic acid or LPA). The next three steps are localized to the endoplasmic reticulum membrane. The enzyme 1-acyl-sn-glycerol-3-phosphate acyltransferase converts LPA into phosphatidic acid (1,2-diacyl-sn-glycerol 3-phosphate) by esterifying an acyl-group to the sn-2 position of the glycerol backbone. Next, magnesium-dependent phosphatidate phosphatase catalyzes the conversion of phosphatidic acid into diacylglycerol. Last, the enzyme diacylglycerol O-acyltransferase synthesizes triacylglycerol from diacylglycerol and a fatty acyl-CoA.

Reactions among these elements
1. Dihydroxyacetone phosphate + NADH => Glycerol 3-phosphate + NAD; catalyst: Glycerol-3-phosphate dehydrogenase [NAD(+)], cytoplasmic (Gpd1)
2. Isoheneicosanoyl-CoA + Glycerol 3-phosphate => Coenzyme A + LysoPA(i-21:0/0:0); catalyst: Glycerol-3-phosphate acyltransferase (Gpam)
3. LysoPA(i-21:0/0:0) + Eicosanoyl-CoA => Coenzyme A + PA(i-21:0/20:0); catalyst: 1-Acyl-sn-glycerol-3-phosphate acyltransferase
4. PA(i-21:0/20:0) + Water => DG(i-21:0/20:0/0:0) + Phosphate; catalyst: Phosphatidate phosphatase
5. DG(i-21:0/20:0/0:0) + Isooctadecanoyl-CoA => TG(i-21:0/20:0/i-18:0) + Coenzyme A; catalyst: Diacylglycerol O-acyltransferase

Proteins
Glycerol-3-phosphate dehydrogenase [NAD(+)], cytoplasmic (Gpd1, P13707)

Metabolites
Coenzyme A; DG(i-21:0/20:0/0:0); Dihydroxyacetone phosphate; Eicosanoyl-CoA; Glycerol 3-phosphate; Hydrogen Ion; Isoheneicosanoyl-CoA; Isooctadecanoyl-CoA; LysoPA(i-21:0/0:0); NAD; NADH; PA(i-21:0/20:0); Phosphate; TG(i-21:0/20:0/i-18:0); Water

References
PMID 3027100, PMID 3755721, PMID 3015943, PMID 1721057, PMID 16682971, PMID 16141072, PMID 9299423, PMID 14656967, PMID 15367102, PMID 11792863, PMID 11138012, PMID 9789033

Pathway: De Novo Triacylglycerol Biosynthesis TG(i-21:0/20:0/i-18:0) (SMP0148259, PW149928)